Pathway: Streptomycin biosynthesis - Mycobacterium tuberculosis KZN 605
KEGG pathway mtz00521
Organism: Mycobacterium tuberculosis KZN 605 (Prokaryotes > Bacteria > Actinomycetota > Mycobacterium)
Projected from a reference pathway through KEGG orthologs, so not all of it need apply to this organism.
Class: Metabolism > Biosynthesis of other secondary metabolites

dTDP-L-Rha biosynthesis, Glc-1P => dTDP-L-Rha (module M00793, complete in this genome)
(1) D-Glucose 1-phosphate => dTDP-glucose. dTTP + D-Glucose 1-phosphate <=> Diphosphate + dTDP-glucose (R02328, EC 2.7.7.24). Catalysed by glucose-1-phosphate thymidylyltransferase: TBXG_000336.
(2) dTDP-glucose => dTDP-4-oxo-6-deoxy-D-glucose. dTDP-glucose <=> dTDP-4-oxo-6-deoxy-D-glucose + H2O (R06513, EC 4.2.1.46). Catalysed by dTDP-glucose 4,6-dehydratase: TBXG_003484, TBXG_003801.
(3) dTDP-4-oxo-6-deoxy-D-glucose <=> dTDP-4-dehydro-beta-L-rhamnose (R06514, EC 5.1.3.13). Catalysed by dTDP-4-dehydrorhamnose 3,5-epimerase: TBXG_003485.
(4) dTDP-4-dehydro-beta-L-rhamnose => dTDP-L-rhamnose. dTDP-L-rhamnose + NADP+ <=> dTDP-4-dehydro-beta-L-rhamnose + NADPH + H+ (R02777, EC 1.1.1.133). Catalysed by dTDP-4-dehydrorhamnose reductase: TBXG_003294.

Further reactions
* D-Glucose 1-phosphate <=> D-Glucose 6-phosphate (R08639, EC 5.4.2.2). Catalysed by phosphoglucomutase: TBXG_000891.
* D-Glucose 6-phosphate <=> 1D-myo-Inositol 3-phosphate (R07324, EC 5.5.1.4). Catalysed by myo-inositol-1-phosphate synthase: TBXG_000045.
* 1D-myo-Inositol 3-phosphate => myo-Inositol. 1D-myo-Inositol 3-phosphate + H2O <=> myo-Inositol + Orthophosphate (R01187, EC 3.1.3.25). Catalysed by myo-inositol-1(or 4)-monophosphatase: TBXG_002372, TBXG_001263.
* D-Glucose => D-Glucose 6-phosphate. ATP + D-Glucose <=> ADP + D-Glucose 6-phosphate (R00299, EC 2.7.1.2). Catalysed by glucokinase: TBXG_000654.

Modules complete in this genome
* dTDP-L-Rha biosynthesis, Glc-1P => dTDP-L-Rha (M00793)
